One subsystem of Gut microbiome atlas model msp_0488, a genome-scale metabolic model of Acidaminococcus massiliensis (metagenomic species pangenome msp_0488): 3 reactions.
The model file names no subsystems; reactions are grouped by the subsystem or pathway that their identifiers have in BiGG, VMH, KEGG or MetaCyc, so a group may be only a fragment of its pathway.

1. phenylacrylic acid decarboxylase, EC 4.1.1.-
   H+ + 4-Coumarate -> CO2 + 4-Vinylphenol  (cytosol)

2. rxn02415, EC 4.1.1.-
   H+ + Caffeate -> CO2 + 3,4-Dihydroxystyrene  (cytosol)

3. beta-D-Glucosyl-2-coumarinate glucohydrolase, EC 3.2.1.21
   H2O + beta-D-Glucosyl-2-coumarinate -> D-Glucose + 2-Coumarinate  (cytosol)

Subsystem: Phenylpropanoid biosynthesis